Aminobenzoate degradation in Streptococcus suis BM407
Subsystem of 568814.3 (emmamglass/PATHGENN), a genome-scale metabolic model of Streptococcus suis BM407. It holds 4 reactions and 6 genes.
The model file names no subsystems; reactions are grouped by the subsystem or pathway that their identifiers have in BiGG, VMH, KEGG or MetaCyc, so a group may be only a fragment of its pathway.
Gene identifiers with a prefix, such as ssb:SSUBM407_1337, appear to be sequence matches in KEGG and can belong to other species.

- 4-Nitrophenyl phosphate + H2O <-> PNP + Phosphate in the cytosol. 4-Nitrophenylphosphatase (EC 3.1.3.1, 3.1.3.2, 3.1.3.41), encoded by ssb:SSUBM407_1337.
- Benzamide + H2O -> Benzoate + NH3 in the cytosol. Acylamide aminohydrolase (EC 3.5.1.4), encoded by lagg:B0E33_10030 or vei:Veis_0353 or ssb:SSUBM407_0274.
- Benzoyl phosphate + H2O -> Phosphate + H+ + Benzoate in the cytosol. Benzoyl phosphate phosphohydrolase (EC 3.6.1.7), encoded by ssb:SSUBM407_1598.
- (S)-Mandelate + FMN <-> Benzoylformate + FMNH2 in the cytosol. (S)-2-Hydroxy-2-Phenylacetate:Acceptor 2-Oxidoreductase (EC 1.1.99.31), encoded by bhm:D558_0941.

Genes: ssb:SSUBM407_1337, lagg:B0E33_10030, vei:Veis_0353, ssb:SSUBM407_0274, ssb:SSUBM407_1598, bhm:D558_0941